One subsystem of Model Exported from COBRA Toolbox (emilpaulitz/PCM), a genome-scale metabolic model of an organism or community that the file does not name: 5 reactions and 7 genes.

1. IMP 1,2-hydrolase (decyclizing), EC 3.5.4.10
   H2O, water + Inosine 5-Monophosphate ⇌ 5-Formamidoimidazole-4-carboxamide ribotide  (chloroplast)
   Genes: LOC121992681 or LOC121996641

2. 1-(5-phospho-D-ribosyl)-5-amino-4-imidazolecarboxylate carboxy-lyase, EC 4.1.1.21
   H+, proton + 5-amino-1-(5-phosphonato-D-ribosyl)imidazolium-4-carboxylate ⇌ CO2, carbon dioxide + 5-Aminoimidazole ribonucleotide  (chloroplast)
   Genes: LOC122040602 or LOC122045131

3. PIMCAR carboxy-lyase, EC 4.1.1.21
   CO2, carbon dioxide + 5-Aminoimidazole ribonucleotide → H+, proton + 5-amino-1-(5-phosphonato-D-ribosyl)imidazolium-4-carboxylate  (chloroplast)
   Genes: LOC122040602 or LOC122045131

4. SAICAR synthetase, EC 6.3.2.6
   Adenosine 5-triphosphate + Aspartate + 5-amino-1-(5-phosphonato-D-ribosyl)imidazolium-4-carboxylate → Adenosine 5-diphosphate + Orthophosphate + 2 H+, proton + (2S)-2-[5-amino-1-(5-O-phosphonato-beta-D-ribosyl)imidazole-4-carboxamido]succinate  (chloroplast)
   Genes: LOC122031853 or LOC122034400

5. 1-(5'-phosphoribosyl)-5-amino-4-(N-succinocarboxamide)-imidazole AMP-lyase, EC 4.3.2.2
   (2S)-2-[5-amino-1-(5-O-phosphonato-beta-D-ribosyl)imidazole-4-carboxamido]succinate → Fumarate + 5-amino-1-(5-phospho-D-ribosyl)imidazole-4-carboxamide  (chloroplast)
   Genes: LOC122046649

Genes: LOC121992681, LOC121996641, LOC122040602, LOC122045131, LOC122046649, LOC122031853, LOC122034400

Subsystem: MetaCyc:inosine-5'-phosphate biosynthesis II